Folate Metabolism in Bacteroides sp.
Subsystem of Bacteroides sp. 4_3_47FAA (cgj-tang/MAMBO_MCMC_run), a genome-scale metabolic model of Bacteroides sp.. It holds 18 reactions and 19 genes.
The model file names no subsystems; reactions are grouped by the subsystem or pathway that their identifiers have in BiGG, VMH, KEGG or MetaCyc, so a group may be only a fragment of its pathway.

reaction | equation | compartment | EC | gene rule | PMID
alkaline phosphatase (Dihydroneopterin) | 7,8-dihydroneopterin 3'-triphosphate(4-) + 3 H2O => Dihydroneopterin + 2 H+ + 3 phosphate | cytosol | 3.1.3.1 | 0000000.0.peg.2204 [g19] or 0000000.0.peg.2551 [g20] | -
dihydroneopterin aldolase | Dihydroneopterin => 6-hydroxymethyl dihydropterin + glycolaldehyde | cytosol | 4.1.2.25 | 457394.3.peg.708 [g225] | -
Meso-diaminopimelate D-dehydrogenase | meso-2,6-Diaminoheptanedioate + H2O + NADP+ <=> H+ + L-2-Amino-6-oxopimelate + NADPH + Ammonium | cytosol | 1.4.1.16 | 457394.3.peg.4118 [g204] | -
dihydrofolate reductase | 7,8-Dihydrofolate + NADP+ <=> Folate + NADPH | cytosol | 1.5.1.3 | 0000000.0.peg.2086 [g220] or 0000000.0.peg.3539 [g221] | -
Formiminotetrahydrofolate cyclodeaminase (EC 4.3.1.4) | 5-Formiminotetrahydrofolate + 2 H+ <=> 5,10-Methenyltetrahydrofolate + Ammonium | cytosol | 3.2.1.18 | 0000000.0.peg.4064 [g284] | -
methenyltetrahydrofolate cyclohydrolase | H2O + 5,10-Methenyltetrahydrofolate <=> 10-Formyltetrahydrofolate + H+ | cytosol | 3.5.4.9 | 0000000.0.peg.2464 [g474] or 0000000.0.peg.3430 [g290] | -
folylpolyglutamate synthetase (10fthf) | 10-Formyltetrahydrofolate + ATP + 4 L-glutamate(1-) => 10-formyltetrahydrofolate-[Glu](5) + ADP + 3 H2O + H+ + phosphate | cytosol | 6.3.2.17 | 0000000.0.peg.1934 [g222] | -
formyltetrahydrofolate deformylase | 10-Formyltetrahydrofolate + H2O => Formate + H+ + 5,6,7,8-Tetrahydrofolate | cytosol | 3.5.1.10 | 0000000.0.peg.1050 [g289] | -
Formate-tetrahydrofolate ligase | ATP + Formate + 5,6,7,8-Tetrahydrofolate => 10-Formyltetrahydrofolate + ADP + phosphate | cytosol | 6.3.2.17 | 0000000.0.peg.3430 [g290] | -
folylpolyglutamate synthetase | ATP + 4 L-glutamate(1-) + 5,6,7,8-Tetrahydrofolate => pentaglutamyl folate (THF) + ADP + 3 H2O + H+ + phosphate | cytosol | 6.3.2.17 | 457394.3.peg.1934 [g285] | -
TetrahydrofolateL-glutamate gamma-ligase (ADP-forming) | ATP + L-glutamate(1-) + 5,6,7,8-Tetrahydrofolate => ADP + H+ + phosphate + Tetrahydrofolyl-[Glu](2) | cytosol | 6.3.2.17 | 0000000.0.peg.1934 [g222] | -
Glutamate formiminotransferase (EC 2.1.2.5) @ Glutamate formyltransferase | 5-Formiminotetrahydrofolate + L-glutamate(1-) <=> N-Formimidoyl-L-glutamate + H+ + 5,6,7,8-Tetrahydrofolate | cytosol | 2.1.2.5 | 0000000.0.peg.4067 [g332] | -
methylenetetrahydrofolate dehydrogenase (NADP) | 5,10-Methylenetetrahydrofolate + NADP+ <=> 5,10-Methenyltetrahydrofolate + NADPH | cytosol | 1.5.1.5 | 0000000.0.peg.2464 [g474] | -
5-formethyltetrahydrofolate cyclo-ligase | 5-formyltetrahydrofolate(2-) + ATP => ADP + 5,10-Methenyltetrahydrofolate + phosphate | cytosol | 6.3.3.2 | 0000000.0.peg.2604 [g288] | -
2-amino-4-hydroxy-6-hydroxymethyldihydropteridine diphosphokinase | 2-Amino-4-hydroxy-6-hydroxymethyl-7,8-dihydropteridine + ATP => 2-Amino-4-hydroxy-6-hydroxymethyl-7,8-dihydropteridine diphosphate + AMP + H+ | cytosol | 2.7.6.3 | 0000000.0.peg.1281 [g372] or 0000000.0.peg.572 [g373] | -
dihydropteroate synthase | 2-Amino-4-hydroxy-6-hydroxymethyl-7,8-dihydropteridine diphosphate + 4-Aminobenzoate => Dihydropteroate + Diphosphate | cytosol | 2.5.1.15 | 0000000.0.peg.1689 [g232] | -
methylenetetrahydrofolate reductase NADPH2 | 5-Methyltetrahydrofolate + NADP+ <=> 2 H+ + 5,10-Methylenetetrahydrofolate + NADPH | cytosol | 1.5.1.20 | 0000000.0.peg.2655 [g456] and 0000000.0.peg.3826 [g457] | -
5-methyltetrahydrofolate:NAD+ oxidoreductase One carbon pool by folate / Methane metabolism EC:1.5.1.20 | 5-Methyltetrahydrofolate + NAD+ <=> 2 H+ + 5,10-Methylenetetrahydrofolate + NADH | cytosol | 1.5.1.20 | 0000000.0.peg.2655 [g456] and 0000000.0.peg.3826 [g457] | -

Genes: 0000000.0.peg.2204, 0000000.0.peg.2551, 457394.3.peg.4118, 0000000.0.peg.2086, 0000000.0.peg.3539, 457394.3.peg.708, 0000000.0.peg.1689, 0000000.0.peg.4064, 457394.3.peg.1934, 0000000.0.peg.1934, 0000000.0.peg.2604, 0000000.0.peg.1050, 0000000.0.peg.3430, 0000000.0.peg.4067, 0000000.0.peg.1281, 0000000.0.peg.572, 0000000.0.peg.2655, 0000000.0.peg.3826, 0000000.0.peg.2464